filtered-Reactions.tbl (DriesClose/Validation-PaRMMoSaHN): inosine-5'-phosphate biosynthesis III
Organism: an organism or community that the file does not name
4 reactions and 2 genes.

1. N6-(1,2-dicarboxyethyl)AMP AMP-lyase (fumarate-forming), EC 4.3.2.2
   Adenylosuccinate <-> AMP + Fumarate  (cytosol)

2. 1-(5'-Phosphoribosyl)-5-amino-4-(N-succinocarboxamide)-imidazole AMP-lyase, EC 4.3.2.2
   SAICAR <-> H+ + Fumarate + AICAR  (cytosol)

3. IMP 1,2-hydrolase (decyclizing), EC 3.5.4.10
   H2O + IMP <-> FAICAR  (cytosol)
   Genes: HFBJIN_05740

4. 1-(5-Phosphoribosyl)-5-amino-4-carboxyimidazole:L-aspartate ligase (ADP-forming), EC 6.3.2.6
   ATP + L-Aspartate + 5'-Phosphoribosyl-4-carboxy-5-aminoimidazole -> Phosphate + H+ + ADP + SAICAR  (cytosol)
   Genes: HFBJIN_05720